iCN718 strain model 696749.3: Tyrosine metabolism
Organism: Acinetobacter baumannii strain 696749.3
17 reactions and 38 genes.

reaction | equation | compartment | EC | gene rule | PMID
CMHMI: 5 carboxymethyl 2 hydroxymuconate delta isomerase | 5-Carboxymethyl-2-hydroxymuconate -> 5-Carboxy-2-oxohept-3-enedioate | cytosol | 5.3.3.10 | ABAYE1465 | -
MACACI: Maleylacetoacetate isomerase | 4 Maleylacetoacetate C8H6O6 -> 4 Fumarylacetoacetate C8H6O6 | cytosol | 5.2.1.2 | ABAYE0067 | -
FUMAC: Fumarylacetoacetase | 4 Fumarylacetoacetate C8H6O6 + H2O <-> Acetoacetate + Fumarate + H+ | cytosol | 3.7.1.2 | ABAYE0068 | -
34DHOXPEGOX: 3,4-Dihydroxyphenylethyleneglycol NAD+ oxidoreductase | 3,4-Dihydroxymandelaldehyde + H+ + NADH <-> 3,4-Dihydroxyphenylethyleneglycol + NAD+ | cytosol | 1.1.1.1 | ABAYE0763 or ABAYE1463 or ABAYE1522 or ABAYE1861 or p2ABAYE0004 or p3ABAYE0020 or p3ABAYE0024 | -
TYRTA: Tyrosine transaminase | 2-Oxoglutarate + L-Tyrosine <-> 3-(4-Hydroxyphenyl)pyruvate + L-Glutamate | cytosol | 2.6.1.1, 2.6.1.5, 2.6.1.57 | ABAYE3130 or ABAYE3795 or ABAYE0951 | -
34HPPOR: 4 Hydroxyphenylpyruvateoxygen oxidoreductase | 3-(4-Hydroxyphenyl)pyruvate + O2 -> CO2 + Homogentisate | cytosol | 1.13.11.27 | ABAYE0064 | -
HGENT | Homogentisate + NADPH + O2 <-> CO2 + Genald + NADP+ | cytosol | - | - | -
FBFM2 | NADH + O2 + Tyramine <-> Dopamine + NAD+ | cytosol | - | ABAYE0129 or ABAYE0435 or ABAYE2606 or ABAYE2614 | -
CAOPT3 | Dopamine + O2 <-> 3,4-Dihydroxyphenylacetaldehyde + Hydrogen peroxide + Ammonium | cytosol | - | tynA [ABAYE1710] | -
DPCHR | 2-L-Carboxy-2,3-dihydroindole-5,6-quinone + H+ <-> CO2 + Dopamine | cytosol | - | ABAYE1027 | -
DHI56 | CO2 + Dopamine <-> Dhi562 | cytosol | - | - | -
FBFM3 | 4-Hydroxyphenylacetaldehyde + NADPH + O2 <-> S)-4-Hydroxymandelonitrile + NADP+ | cytosol | - | ABAYE0129 or ABAYE0435 or ABAYE2606 or ABAYE2614 | -
FLAVO2 | H2O + H+ + 3-hydroxyphenylacetate + NADH + O2 <-> 3-4-Dihydroxyphenylacetate + NAD+ | cytosol | - | ABAYE3078 | -
HPA3MO: 4 hydroxyphenylacetate 3 monooxygenase nadh | 4-Hydroxyphenylacetate + H+ + NADH + O2 <-> 3-4-Dihydroxyphenylacetate + H2O + NAD+ | cytosol | 1.14.14.9 | ABAYE3078 | -
CAOPT2 | O2 + Tyramine <-> 4-Hydroxyphenylacetate + Hydrogen peroxide + Ammonium | cytosol | - | tynA [ABAYE1710] | -
OMP | N-methyltyraminium + S-Adenosyl-L-methionine <-> Hordenine + S-Adenosyl-L-homocysteine | cytosol | - | ABAYE0624 or ABAYE2481 or ABAYE2566 or ABAYE2771 or ABAYE2871 | -
BKCT | Glycine + 4 Hydroxyphenylacetyl CoA C29H42N7O18P3S <-> CoA + 4-Hydroxyphenylacetylglycine | cytosol | - | ABAYE0497 or ABAYE0625 or ABAYE1513 or ABAYE1675 or ABAYE1715 or ABAYE2153 or ABAYE2367 or ABAYE2457 or ABAYE2483 or ABAYE3572 or ABAYE3588 or ABAYE3697 | -

Genes: ABAYE1465, ABAYE0067, ABAYE0763, ABAYE1463, ABAYE1522, ABAYE1861, p2ABAYE0004, p3ABAYE0020, p3ABAYE0024, ABAYE3078, ABAYE3130, ABAYE3795, ABAYE0951, ABAYE0068, ABAYE0064, ABAYE0129, ABAYE0435, ABAYE2606, ABAYE2614, tynA, ABAYE0624, ABAYE2481, ABAYE2566, ABAYE2771, ABAYE2871, ABAYE0497, ABAYE0625, ABAYE1513, ABAYE1675, ABAYE1715, ABAYE2153, ABAYE2367, ABAYE2457, ABAYE2483, ABAYE3572, ABAYE3588, ABAYE3697, ABAYE1027